Benzoate degradation in an organism or community that the file does not name
Subsystem of BPE_RA6 (Devlin-Moyer/macaw), a genome-scale metabolic model of an organism or community that the file does not name. It holds 18 reactions and 61 genes.

- Parapyruvate ⇌ 2 Pyruvate in the system. 4-hydroxy-4-methyl-2-oxoglutarate pyruvate-lyase (pyruvate-forming) (EC 4.1.3.17), encoded by BP1186.
- 4-Carboxy-4-hydroxy-2-oxoadipate ⇌ Pyruvate + Oxaloacetate in the system. 4-carboxy-4-hydroxy-2-oxoadipate oxaloacetate-lyase (pyruvate-forming) (EC 4.1.3.17), encoded by BP1186.
- 2,3-Dihydroxybenzoate ⇌ CO2 + Catechol in the system. 2,3-dihydroxybenzoate carboxy-lyase (EC 4.1.1.46), encoded by BP0578.
- NADP+ + (S)-3-Hydroxybutanoyl-CoA ⇌ NADPH + H+ + Acetoacetyl-CoA in the system. (S)-3-Hydroxybutanoyl-CoA:NADP+ oxidoreductase (EC 1.1.1.157), encoded by BP0217.
- 2-Carboxy-2,5-dihydro-5-oxofuran-2-acetate ⇌ CO2 + 2-Oxo-2,3-dihydrofuran-5-acetate in the system. 4-Carboxymuconolactone carboxy-lyase (EC 4.1.1.44), encoded by BP0225 or BP0231.
- H2O + 2-Oxo-2,3-dihydrofuran-5-acetate ⇌ 3-Oxoadipate in the system. 4-carboxymethylbut-3-en-4-olide enol-lactonohydrolase (EC 3.1.1.24), encoded by BP0225 or BP2114 or BP3623 or BP0231.
- Succinyl-CoA + 3-Oxoadipate ⇌ Succinate + 3-Oxoadipyl-CoA in the system. Succinyl-CoA:3-oxoadipate CoA-transferase (EC 2.8.3.6), encoded by BP2400 or BP0221 or BP0222 or BP1788 or BP1789.
- (S)-5-Oxo-2,5-dihydrofuran-2-acetate ⇌ 2-Oxo-2,3-dihydrofuran-5-acetate in the system. (S)-5-oxo-2,5-dihydrofuran-2-acetate delta3-delat2-isomerase (EC 5.3.3.4), encoded by BP0223.
- H2O + 2-Pyrone-4,6-dicarboxylate ⇌ (1E)-4-Oxobut-1-ene-1,2,4-tricarboxylate in the system. 2-pyrone-4,6-dicarboxylate lactonohydrolase (EC 3.1.1.57), encoded by BP1159.
- (1E)-4-Oxobut-1-ene-1,2,4-tricarboxylate ⇌ (1E,3E)-4-Hydroxybuta-1,3-diene-1,2,4-tricarboxylate in the system. 4-oxalomesaconate keto---enol-isomerase (EC 5.3.2.8), encoded by BP0922.
- NAD+ + 3-Hydroxypimeloyl-CoA ⇌ NADH + H+ + 3-Oxopimeloyl-CoA in the system. 3-hydroxypimeloyl-CoA:NAD+ oxidoreductase (EC 1.1.1.35, 1.1.1.259), encoded by BP0669.
- CoA + 3-Oxopimeloyl-CoA ⇌ Acetyl-CoA + Glutaryl-CoA in the system. dicarboxylate 3oxoacyl-coa thiolase (c7:0) (EC 2.3.1.16), encoded by BP2059 or BP0668 or BP2099 or BP1784 or BP2557.
- NAD+ + 6-Carboxyhexanoyl-CoA ⇌ NADH + H+ + 6-Carboxyhex-2-enoyl-CoA in the system. pimeloyl-CoA:NAD+ oxidoreductase (EC 1.3.1.62), encoded by BP0652 or BP0653 or BP0420.
- NAD+ + 2-Hydroxycyclohexane-1-carboxyl-CoA ⇌ NADH + H+ + 2-Ketocyclohexane-1-carboxyl-CoA in the system. rxn03864 (EC 1.1.1.-), encoded by BP2441 or BP2554 or BP2854 or BP0772 or BP1128 or BP2841 or BP2094 or BP1785 or BP1672 or BP0859 or BP0229 or BP1923 or BP1668 or BP1163 or BP0464 or BP1222 or BP2454 or BP3244 or BP0466 or BP1645 or BP0219 or BP1132 or BP2726 or BP0813 or BP1686 or BP3542 or BP1671.
- ATP + CoA + Cyclohexane-1-carboxylate ⇌ Diphosphate + AMP + Cyclohexane-1-carboxyl-CoA in the system. rxn03896 (EC 6.2.1.-), encoded by BP2811 or BP0532 or BP0624 or BP2870 or BP0329 or BP0778 or BP0930 or BP3246.
- Acceptor + Cyclohexane-1-carboxyl-CoA ⇌ Reduced acceptor + Cyclohex-1-ene-1-carboxyl-CoA in the system. rxn06944 (EC 1.3.-.-), encoded by BP0625.
- NADH + Oxygen + H+ + Benzoate ⇌ NAD+ + (1R,6S)-1,6-Dihydroxycyclohexa-2,4-diene-1-carboxylate in the system. benzoate 1,2-dioxygenase (EC 1.14.12.10), encoded by BP2091.
- NADPH + Oxygen + H+ + Benzoate ⇌ NADP+ + (1R,6S)-1,6-Dihydroxycyclohexa-2,4-diene-1-carboxylate in the system. rxn03898 (EC 1.14.12.10), encoded by BP2091.

Genes: BP1186, BP0578, BP0217, BP2400, BP0221, BP0222, BP1788, BP1789, BP0225, BP2114, BP3623, BP0231, BP1159, BP0669, BP0652, BP0653, BP0420, BP2441, BP2554, BP2854, BP0772, BP1128, BP2841, BP2094, BP1785, BP1672, BP0859, BP0229, BP1923, BP1668, BP1163, BP0464, BP1222, BP2454, BP3244, BP0466, BP1645, BP0219, BP1132, BP2726, BP0813, BP1686, BP3542, BP1671, BP2059, BP0668, BP2099, BP1784, BP2557, BP0625, BP2811, BP0532, BP0624, BP2870, BP0329, BP0778, BP0930, BP3246, BP2091, BP0223, BP0922